A KEGG organism pathway
Organism: Brevundimonas sp. M20 (Prokaryotes > Bacteria > Alphaproteobacteria > Brevundimonas)
Derived from the reference map by orthology, which does not show that the pathway is active here.
Only part of this genome's gene assignments is listed here.

[Reaction sequence 1 (genes listed for only part of it)]
1. L-Aspartate => Iminoaspartate. Reaction R00481 or R07410 or R07407.
2. Iminoaspartate => Quinolinate. Quinolinate + 2 H2O + Orthophosphate <=> Iminoaspartate + Glycerone phosphate (R04292, EC 2.5.1.72). Catalysed by quinolinate synthase: nadA (FKQ52_03515).
3. Quinolinate => Nicotinate D-ribonucleotide. Nicotinate D-ribonucleotide + Diphosphate + CO2 <=> Quinolinate + 5-Phospho-alpha-D-ribose 1-diphosphate (R03348, EC 2.4.2.19). Catalysed by nicotinate-nucleotide pyrophosphorylase (carboxylating): nadC (FKQ52_03530).
4. Nicotinate D-ribonucleotide <=> Deamino-NAD+. ATP + Nicotinate D-ribonucleotide <=> Diphosphate + Deamino-NAD+ (R03005, EC 2.7.7.18). Catalysed by nicotinate-nucleotide adenylyltransferase: FKQ52_15670.
5. Deamino-NAD+ => NAD+. Reaction R00189 or R00257.

[Further reactions]
* Nicotinate D-ribonucleotide => Nicotinate D-ribonucleoside. Nicotinate D-ribonucleotide + H2O <=> Nicotinate D-ribonucleoside + Orthophosphate (R03346, EC 3.1.3.5). Catalysed by 5'/3'-nucleotidase: surE (FKQ52_08025).
* Deamino-NAD+ => Nicotinate D-ribonucleotide. Deamino-NAD+ + H2O <=> AMP + Nicotinate D-ribonucleotide (R03004, EC 3.6.1.22, 3.6.1.9). Catalysed by NAD+ diphosphatase: nudC (FKQ52_14655); nucleoside triphosphate diphosphatase: mazG (FKQ52_07400).
* NAD+ => Nicotinamide D-ribonucleotide. NAD+ + H2O <=> AMP + Nicotinamide D-ribonucleotide (R00103, EC 3.6.1.22, 3.6.1.9). Catalysed by NAD+ diphosphatase: nudC; nucleoside triphosphate diphosphatase: mazG.
* Nicotinamide D-ribonucleotide <=> NAD+. ATP + Nicotinamide D-ribonucleotide <=> Diphosphate + NAD+ (R00137, EC 2.7.7.18). Catalysed by nicotinate-nucleotide adenylyltransferase: FKQ52_15670.
* Nicotinamide D-ribonucleotide => Nicotinamide-beta-riboside. Nicotinamide D-ribonucleotide + H2O <=> Nicotinamide-beta-riboside + Orthophosphate (R02323, EC 3.1.3.5). Catalysed by 5'/3'-nucleotidase: surE.

This pathway is Nicotinate and nicotinamide metabolism - Brevundimonas sp. M20.
KEGG pathway breu00760
Class: Metabolism > Metabolism of cofactors and vitamins
